One subsystem of allOutput (diCenzo-GC/S_meliloti_pSymA_swapping), a genome-scale metabolic model of an organism or community that the file does not name: 25 reactions and 26 genes.
The model file names no subsystems; reactions are grouped by the subsystem or pathway that their identifiers have in BiGG, VMH, KEGG or MetaCyc, so a group may be only a fragment of its pathway.

reaction | equation | compartment | EC | gene rule | PMID
2 Methyl 3 oxopropanoyl CoA CoA carbonylmutase | L-methylmalonyl-CoA <=> Succinyl-CoA | cytosol | 5.4.99.2 | Annotated_BL225C.CDS.13485 | -
Propanoyl-CoA:acetyl-CoA C-acyltransferase | Acetyl-CoA + Propionyl-CoA <=> CoA + 2-Methylacetoacetyl-CoA | cytosol | 2.3.1.16, 2.3.1.9 | (smc00262 or smc02228 or smc00966) or ((smc00262 or smc02228 or smc00966)) | -
(2S,3S)-3-hydroxy-2-methylbutanoyl-CoA:NAD+ oxidoreductase | NAD + 2-methyl-3-hydroxy-butyryl-CoA <=> NADH + H+ + 2-Methylacetoacetyl-CoA | cytosol | 1.1.1.178, 1.1.1.35 | ((smc01638 or smc02227) and smc02227) or (((smc01638 or smc02227) and smc02227)) | -
L-Leucine:2-oxoglutarate aminotransferase | 2-Oxoglutarate + L-Leucine <=> L-Glutamate + 4MOP | cytosol | 2.6.1.42, 2.6.1.6, 2.6.1.67 | (smc00042 or smc02896) or ((smc00042 or smc02896)) | -
L-Valine:2-oxoglutarate aminotransferase | 2-Oxoglutarate + L-Valine <=> L-Glutamate + 3-Methyl-2-oxobutanoate | cytosol | 2.6.1.42, 2.6.1.6 | (smc00042 or smc02896) or ((smc00042 or smc02896)) | -
L-Isoleucine:2-oxoglutarate aminotransferase | 2-Oxoglutarate + L-Isoleucine <=> L-Glutamate + 3MOP | cytosol | 2.6.1.42 | (smc00042 or smc02896) or ((smc00042 or smc02896)) | -
rxn07434 | TPP + H+ + 3MOP => CO2 + 2-Methyl-1-hydroxybutyl-TPP | cytosol | 1.2.4.4 | smc03201 or (smc03201) | -
rxn07435 | Lipoamide + 2-Methyl-1-hydroxybutyl-TPP <=> TPP + S-(2-Methylbutanoyl)-dihydrolipoamide-E | cytosol | 1.2.4.4 | smc03201 or (smc03201) | -
rxn07430 | TPP + H+ + 3-Methyl-2-oxobutanoate => CO2 + 2-Methyl-1-hydroxypropyl-TPP | cytosol | 1.2.4.4 | smc03201 or (smc03201) | -
rxn07431 | Lipoamide + 2-Methyl-1-hydroxypropyl-TPP <=> TPP + S-(2-Methylpropionyl)-dihydrolipoamide | cytosol | 1.2.4.4 | smc03201 or (smc03201) | -
rxn07432 | TPP + H+ + 4MOP => CO2 + 3-Methyl-1-hydroxybutyl-TPP | cytosol | 1.2.4.4 | smc03201 or (smc03201) | -
rxn07433 | Lipoamide + 3-Methyl-1-hydroxybutyl-TPP <=> TPP + S-(3-Methylbutanoyl)-dihydrolipoamide-E | cytosol | 1.2.4.4 | smc03201 or (smc03201) | -
3-methylbutanoyl-CoA:enzyme N6-(dihydrolipoyl)lysine | Dihydrolipoamide + Isovaleryl-CoA <=> CoA + S-(3-Methylbutanoyl)-dihydrolipoamide-E | cytosol | 2.3.1.168 | (smc03203 or Annotated_BL225C.CDS.13354) or ((smc03203)) | -
2-methylpropanoyl-CoA:enzyme N6-(dihydrolipoyl)lysine | Dihydrolipoamide + Isobutyryl-CoA <=> CoA + S-(2-Methylpropionyl)-dihydrolipoamide | cytosol | 2.3.1.168 | (smc03203 or Annotated_BL225C.CDS.13354) or ((smc03203)) | -
(S)-2-methylbutanoyl-CoA:enzyme N6-(dihydrolipoyl)lysine | Dihydrolipoamide + 2-Methylbutyryl-CoA <=> CoA + S-(2-Methylbutanoyl)-dihydrolipoamide-E | cytosol | 2.3.1.168 | (smc03203 or Annotated_BL225C.CDS.13354) or ((smc03203)) | -
Propanoyl-CoA:carbon-dioxide ligase (ADP-forming) | ATP + H2CO3 + Propionyl-CoA => H+ + Phosphate + ADP + D-methylmalonyl-CoA | cytosol | 6.4.1.3 | Annotated_BL225C.CDS.13487 and Annotated_BL225C.CDS.13486 | -
2 Methyl 3 oxopropanoyl CoA 2 epimerase | L-methylmalonyl-CoA <=> D-methylmalonyl-CoA | cytosol | 5.1.99.1 | smc01930 or (smc01930) | -
(S)-3-Hydroxy-3-methylglutaryl-CoA hydro-lyase | HMG-CoA <=> H2O + 3-Methylglutaconyl-CoA | cytosol | 4.2.1.18 | Annotated_BL225C.CDS.12683 | -
3-Methylcrotonoyl-CoA:carbon-dioxide ligase (ADP-forming) | ATP + H2CO3 + Dimethylacryloyl-CoA <=> H+ + Phosphate + ADP + 3-Methylglutaconyl-CoA | cytosol | 6.4.1.4 | Annotated_BL225C.CDS.12685 and Annotated_BL225C.CDS.12687 | -
3-Methylbutanoyl-CoA:(acceptor) 2,3-oxidoreductase | FAD + Isovaleryl-CoA => FADH2 + Dimethylacryloyl-CoA | cytosol | 1.3.8.4, 1.3.99.10, 1.3.99.3 | Annotated_BL225C.CDS.12688 | -
L-Alanine:3-oxopropanoate aminotransferase | L-Alanine + 3-Oxo-2-methylpropanoate <=> Pyruvate + L-3-Amino-isobutyrate | cytosol | 2.6.1.18 | (smc04388 or smc01534) or ((smc04388 or smc01534)) | -
L-Alanine:3-oxopropanoate aminotransferase | L-Alanine + 3-Oxo-2-methylpropanoate <=> Pyruvate + 3-Aminoisobutanoate | cytosol | 2.6.1.18 | (smc04388 or smc01534) or (smc04388 or smc01534) | -
(2S,3S)-3-Hydroxy-2-methylbutanoyl-CoA hydro-liase | 2-methyl-3-hydroxy-butyryl-CoA <=> H2O + Tiglyl-CoA | cytosol | 4.2.1.17 | Annotated_BL225C.CDS.13490 or (((Annotated_BL225C.CDS.10955))) | -
(S)-3-Hydroxyisobutyryl-CoA hydro-lyase | H2O + Methacrylyl-CoA <=> (S)-3-Hydroxyisobutyryl-CoA | cytosol | 4.2.1.17 | (Annotated_BL225C.CDS.13395 or smc01806 or smc01669 or smc00976) or ((smc01806 or smc01669 or smc00976) or ((Annotated_BL225C.CDS.10955))) | -
(S)-3-Hydroxyisobutyryl-CoA hydrolase | H2O + (S)-3-Hydroxyisobutyryl-CoA => CoA + H+ + 3-Hydroxyisobutyrate | cytosol | 3.1.2.4 | Annotated_BL225C.CDS.13490 | -

Genes: Annotated_BL225C.CDS.13485, smc00262, smc02228, smc00966, smc00042, smc02896, Annotated_BL225C.CDS.13487, Annotated_BL225C.CDS.13486, Annotated_BL225C.CDS.12683, smc03203, Annotated_BL225C.CDS.13354, smc01930, Annotated_BL225C.CDS.12688, Annotated_BL225C.CDS.12685, Annotated_BL225C.CDS.12687, smc04388, smc01534, smc01638, smc02227, Annotated_BL225C.CDS.13490, Annotated_BL225C.CDS.10955, Annotated_BL225C.CDS.13395, smc01806, smc01669, smc00976, smc03201

Subsystem: Valine, leucine and isoleucine degradation